A KEGG organism pathway
Organism: Actinocatenispora thailandica (Prokaryotes > Bacteria > Actinomycetota > Actinocatenispora) (part 2 of 3)
Derived from the reference map by orthology, which does not show that the pathway is active here.

## Reaction sequence 18 (genes listed for only part of it)
Step 1: D-Glucose 1-phosphate <=> ADP-glucose. ATP + D-Glucose 1-phosphate <=> Diphosphate + ADP-glucose (R00948, EC 2.7.7.27). Catalysed by glucose-1-phosphate adenylyltransferase: glgC (Athai_43620).
Step 2: ADP-glucose <=> Amylose. Reaction R02421. No gene is listed for this step.
Step 3: Amylose <=> Starch (R02110, EC 2.4.1.18). Catalysed by 1,4-alpha-glucan branching enzyme: glgB (Athai_21120).
Step 4: Starch <=> Maltodextrin. Starch + n H2O <=> (n+1) Maltodextrin (R11261, EC 3.2.1.68). Catalysed by isoamylase: glgX (Athai_10880), Athai_21400.
Step 5: Maltodextrin <=> 1-alpha-D-[(1->4)-alpha-D-Glucosyl](n-1)-alpha-D-glucopyranoside (R01824, EC 5.4.99.15). Catalysed by (1->4)-alpha-D-glucan 1-alpha-D-glucosylmutase: treY (Athai_10870).
Step 6: 1-alpha-D-[(1->4)-alpha-D-Glucosyl](n-1)-alpha-D-glucopyranoside <=> alpha,alpha-Trehalose. 1-alpha-D-[(1->4)-alpha-D-Glucosyl](n-1)-alpha-D-glucopyranoside + H2O <=> alpha,alpha-Trehalose + Maltodextrin (R11256, EC 3.2.1.141). Catalysed by maltooligosyltrehalose trehalohydrolase: Athai_44420.

## Reaction sequence 19
Step 1: Chorismate <=> Prephenate (R01715, EC 5.4.99.5). Catalysed by chorismate mutase: Athai_52530.
Step 2: Prephenate <=> Phenylpyruvate. Prephenate <=> Phenylpyruvate + H2O + CO2 (R01373, EC 4.2.1.51). Catalysed by prephenate dehydratase: Athai_61590.
Step 3: Phenylpyruvate <=> L-Phenylalanine. L-Phenylalanine + 2-Oxoglutarate <=> Phenylpyruvate + L-Glutamate (R00694, EC 2.6.1.9). Catalysed by histidinol-phosphate aminotransferase: hisC_1, hisC_2, pat.

## Reaction sequence 20 (genes listed for only part of it)
Step 1: Lycopene <=> gamma-Carotene (R05341, EC 5.5.1.19). Catalysed by lycopene beta-cyclase: Athai_04010.
Step 2: gamma-Carotene <=> beta-Carotene (R03824, EC 5.5.1.19). Catalysed by lycopene beta-cyclase: Athai_04010.
Step 3: beta-Carotene <=> beta-Cryptoxanthin. Reaction R07558. No gene is listed for this step.
Step 4: beta-Cryptoxanthin <=> Zeaxanthin. Reaction R07559. No gene is listed for this step.

## Further reactions
* 3-Oxo-OPC8-CoA <=> OPC6-CoA. OPC6-CoA + Acetyl-CoA <=> CoA + 3-Oxo-OPC8-CoA (R07891, EC 2.3.1.16). Catalysed by acetyl-CoA acyltransferase: Athai_10010, fadA_1 (Athai_34510), fadA_3 (Athai_63130).
* 3-Oxo-OPC6-CoA <=> OPC4-CoA. OPC4-CoA + Acetyl-CoA <=> CoA + 3-Oxo-OPC6-CoA (R07895, EC 2.3.1.16). Catalysed by acetyl-CoA acyltransferase: Athai_10010, fadA_1, fadA_3.
* 3-Oxo-OPC4-CoA <=> (+)-7-Isojasmonic acid CoA. (+)-7-Isojasmonic acid CoA + Acetyl-CoA <=> CoA + 3-Oxo-OPC4-CoA (R07899, EC 2.3.1.16). Catalysed by acetyl-CoA acyltransferase: Athai_10010, fadA_1, fadA_3.
* Acetyl-CoA <=> Acetoacetyl-CoA. 2 Acetyl-CoA <=> CoA + Acetoacetyl-CoA (R00238, EC 2.3.1.16, 2.3.1.9). Catalysed by acetyl-CoA C-acetyltransferase: Athai_05350, Athai_20750, atoB (Athai_40820); acetyl-CoA acyltransferase: Athai_10010, fadA_1, fadA_3.
* trans-Anhydromevalonate 5-phosphate <=> Isopentenyl phosphate. trans-Anhydromevalonate 5-phosphate <=> Isopentenyl phosphate + CO2 (R12895, EC 4.1.1.126). Catalysed by flavin prenyltransferase: ubiX_1, ubiX_2.
* (5S,6S)-6-Amino-5-hydroxycyclohexa-1,3-diene-1-carboxylate <=> (1R,6S)-6-Amino-5-oxocyclohex-2-ene-1-carboxylate (R09707, EC 5.3.3.17). Catalysed by trans-2,3-dihydro-3-hydroxyanthranilate isomerase: Athai_16050, Athai_37480, Athai_38900, Athai_43480.
* 5-Methylphenazine-1-carboxylate <=> Pyocyanine. 5-Methylphenazine-1-carboxylate + NADH + Oxygen <=> Pyocyanine + NAD+ + CO2 + H2O (R11346, EC 1.14.13.218). Catalysed by 5-methylphenazine-1-carboxylate 1-monooxygenase: Athai_51270.
* (1R,6R)-6-Hydroxy-2-succinylcyclohexa-2,4-diene-1-carboxylate <=> 2-Succinylbenzoate. 2-Succinylbenzoate + H2O <=> (1R,6R)-6-Hydroxy-2-succinylcyclohexa-2,4-diene-1-carboxylate (R04031, EC 4.2.1.113). Catalysed by o-succinylbenzoate synthase: menC (Athai_45310).
* 2-Phosphoglycolate <=> Glycolate. 2-Phosphoglycolate + H2O <=> Glycolate + Orthophosphate (R01334, EC 3.1.3.18). Catalysed by phosphoglycolate phosphatase: Athai_36850, Athai_50780.
* Glycolate + Oxygen <=> Glyoxylate + Hydrogen peroxide (R00475, EC 1.1.3.15). Catalysed by glycolate dehydrogenase FAD-linked subunit: glcD_1 (Athai_36530), glcD_2 (Athai_57360); glycolate dehydrogenase FAD-binding subunit: glcE (Athai_57370); glycolate dehydrogenase iron-sulfur subunit: glcF_1 (Athai_36520), glcF_2 (Athai_57380).
* Hydrogen peroxide <=> Oxygen. 2 Hydrogen peroxide <=> Oxygen + 2 H2O (R00009, EC 1.11.1.6). Catalysed by catalase: Athai_16320.
* Glyoxylate + L-Glutamate <=> 2-Oxoglutarate + Glycine. Glycine + 2-Oxoglutarate <=> Glyoxylate + L-Glutamate (R00372, EC 2.6.1.-). Catalysed by 2-aminoadipate transaminase: Athai_63190, avtA (Athai_63900).
* Glycine <=> L-Serine. 5,10-Methylenetetrahydrofolate + Glycine + H2O <=> Tetrahydrofolate + L-Serine (R00945, EC 2.1.2.1). Catalysed by glycine hydroxymethyltransferase: glyA_1 (Athai_07270), glyA_2 (Athai_26590).
* Glycine <=> Ammonia. Glycine + Tetrahydrofolate + NAD+ <=> 5,10-Methylenetetrahydrofolate + Ammonia + CO2 + NADH + H+ (R01221, EC 1.4.1.27). Catalysed by glycine cleavage system P protein (glycine dehydrogenase): Athai_28380; dihydrolipoyl dehydrogenase: pdhD_2 (Athai_37460), pdhD_3 (Athai_57390); glycine cleavage system T protein (aminomethyltransferase): gcvT (Athai_37430); glycine cleavage system H protein: gcvH (Athai_28330).
* Demethylmenaquinol <=> Menaquinol. Demethylmenaquinol + S-Adenosyl-L-methionine <=> Menaquinol + S-Adenosyl-L-homocysteine (R09736, EC 2.1.1.163). Catalysed by demethylmenaquinone methyltransferase / 2-methoxy-6-polyprenyl-1,4-benzoquinol methylase: menG.
* D-Fructose 6-phosphate <=> D-Mannose 6-phosphate. D-Mannose 6-phosphate <=> D-Fructose 6-phosphate (R00772, EC 5.3.1.8). Catalysed by mannose-6-phosphate isomerase: Athai_49410; glucose/mannose-6-phosphate isomerase: Athai_49430.
* D-Mannose 6-phosphate <=> D-Mannose 1-phosphate (R01818, EC 5.4.2.8). Catalysed by phosphomannomutase: Athai_06530, manB (Athai_49450).
* D-Mannose 1-phosphate <=> GDP-mannose. GTP + D-Mannose 1-phosphate <=> Diphosphate + GDP-mannose (R00885, EC 2.7.7.13). Catalysed by mannose-1-phosphate guanylyltransferase: Athai_49570.
* L-Galactose <=> L-Galactono-1,4-lactone. L-Galactose + NAD+ <=> L-Galactono-1,4-lactone + NADH + H+ (R07675, EC 1.1.1.122). Catalysed by D-threo-aldose 1-dehydrogenase: Athai_20100.
* Isopenicillin N <=> Penicillin N (R04147, EC 5.1.1.17). Catalysed by isopenicillin-N epimerase: Athai_23090.
* Anthranilate <=> Anthraniloyl-CoA. ATP + Anthranilate + CoA <=> AMP + Diphosphate + Anthraniloyl-CoA (R00982, EC 6.2.1.32). Catalysed by 2-aminobenzoate-CoA ligase: acs_1 (Athai_10140).
* Anthraniloyl-CoA <=> 2-Methylquinolin-4-ol. Anthraniloyl-CoA + 2 Malonyl-CoA <=> 2-Methylquinolin-4-ol + 3 CO2 + 3 CoA (R12049, EC 2.3.1.-). Catalysed by acyl carrier protein: Athai_06430, Athai_09140, acpP (Athai_19920), Athai_39740.
* Indoleglycerol phosphate <=> Indole. Indoleglycerol phosphate <=> Indole + D-Glyceraldehyde 3-phosphate (R02340, EC 4.2.1.20). Catalysed by tryptophan synthase alpha chain: trpA; tryptophan synthase beta chain: trpB.
* L-Methionine <=> S-Adenosyl-L-methionine. Orthophosphate + Diphosphate + S-Adenosyl-L-methionine <=> ATP + L-Methionine + H2O (R00177, EC 2.5.1.6). Catalysed by S-adenosylmethionine synthetase: metK (Athai_28130), Athai_38680.
* L-4-Hydroxyphenylglycine + L-Arginine + L-Serine <=> Nocardicin G. 5 ATP + 3 L-4-Hydroxyphenylglycine + L-Arginine + L-Serine + H2O <=> 5 AMP + 5 Diphosphate + Nocardicin G + L-4-Hydroxyphenylglycyl-L-arginine (R10880). Catalysed by MbtH protein: Athai_13640, Athai_14000, mbtH (Athai_48780).
* dTDP-3,4-dioxo-2,6-dideoxy-D-glucose <=> dTDP-4-oxo-2,6-dideoxy-D-allose. dTDP-3,4-dioxo-2,6-dideoxy-D-glucose + NADPH + H+ <=> dTDP-4-oxo-2,6-dideoxy-D-allose + NADP+ (R11051, EC 1.1.1.-). Catalysed by NDP-hexose C3-ketoreductase / dTDP-4-oxo-2-deoxy-alpha-D-pentos-2-ene 2,3-reductase: Athai_65830.
* 7-Chloro-L-tryptophan <=> Monodechloroaminopyrrolnitrin. 7-Chloro-L-tryptophan + Oxygen <=> Monodechloroaminopyrrolnitrin + CO2 + 2 H2O (R11105). Catalysed by monodechloroaminopyrrolnitrin synthase: Athai_55280.
* dTDP-glucose <=> dTDP-4-oxo-6-deoxy-D-glucose. dTDP-glucose <=> dTDP-4-oxo-6-deoxy-D-glucose + H2O (R06513, EC 4.2.1.46). Catalysed by dTDP-glucose 4,6-dehydratase: Athai_32230.
* dTDP-4-dehydro-beta-L-rhamnose <=> dTDP-L-rhamnose. dTDP-L-rhamnose + NADP+ <=> dTDP-4-dehydro-beta-L-rhamnose + NADPH + H+ (R02777, EC 1.1.1.133). Catalysed by dTDP-4-dehydrorhamnose reductase: Athai_27780.
* delta-Carotene <=> alpha-Carotene (R06962, EC 5.5.1.19). Catalysed by lycopene beta-cyclase: Athai_04010.
* Fe-coproporphyrin III <=> Heme. Fe-coproporphyrin III + 2 Hydrogen peroxide <=> Heme + 2 CO2 + 4 H2O (R11522, EC 1.3.98.5). Catalysed by hydrogen peroxide-dependent heme synthase: Athai_34420.
* L-Arogenate <=> L-Phenylalanine. L-Arogenate <=> L-Phenylalanine + H2O + CO2 (R00691, EC 4.2.1.51). Catalysed by prephenate dehydratase: Athai_61590.
* O-Acetyl-L-serine + Hydrogen sulfide <=> L-Cysteine. O-Acetyl-L-serine + Hydrogen sulfide <=> L-Cysteine + Acetate (R00897, EC 2.5.1.47). Catalysed by cysteine synthase: Athai_55780.
* Cadaverine => N-Hydroxycadaverine. Cadaverine + FADH2 + Oxygen <=> N-Hydroxycadaverine + FAD + H2O (R13598, EC 1.14.13.-). Catalysed by putrescine/cadaverine/1,3-diaminopropane N-hydroxylase: Athai_02060.
* L-Histidine => Hercynine. L-Histidine + 3 S-Adenosyl-L-methionine + H+ <=> Hercynine + 3 S-Adenosyl-L-homocysteine (R01169, EC 2.1.1.44). Catalysed by L-histidine Nalpha-methyltransferase: egtD (Athai_00980).
* Acyl-carrier protein + Malonyl-CoA <=> Malonyl-[acyl-carrier protein]. Malonyl-CoA + Acyl-carrier protein <=> CoA + Malonyl-[acyl-carrier protein] (R01626, EC 2.3.1.39). Catalysed by [acyl-carrier-protein] S-malonyltransferase: Athai_19940.
* Ultra-long-chain mono-unsaturated trans-2-enoyl-[acyl-carrier protein] <=> Ultra-long-chain mono-unsaturated acyl-[acyl-carrier protein]. Ultra-long-chain mono-unsaturated acyl-[acyl-carrier protein] + NAD+ <=> Ultra-long-chain mono-unsaturated trans-2-enoyl-[acyl-carrier protein] + NADH + H+ (R13269, EC 1.3.1.118). Catalysed by meromycolic acid enoyl-[acyl-carrier protein] reductase: Athai_06340, Athai_33150.
* Ultra-long-chain di-unsaturated trans-2-enoyl-[acyl-carrier protein] <=> Ultra-long-chain di-unsaturated acyl-[acyl-carrier protein]. Ultra-long-chain di-unsaturated acyl-[acyl-carrier protein] + NAD+ <=> Ultra-long-chain di-unsaturated trans-2-enoyl-[acyl-carrier protein] + NADH + H+ (R13273, EC 1.3.1.118). Catalysed by meromycolic acid enoyl-[acyl-carrier protein] reductase: Athai_06340, Athai_33150.
* Acetyl-CoA <=> Malonyl-CoA. ATP + Acetyl-CoA + HCO3- <=> ADP + Orthophosphate + Malonyl-CoA (R00742, EC 6.4.1.2). Catalysed by acetyl-CoA carboxylase, biotin carboxylase subunit: Athai_63330, Athai_63340; acetyl-CoA carboxylase biotin carboxyl carrier protein: Athai_44090; acetyl-CoA/propionyl-CoA/long-chain acyl-CoA carboxylase, biotin carboxylase, biotin carboxyl carrier protein: Athai_06620.
* Acetaldehyde <=> Acetate. Acetaldehyde + NAD+ + H2O <=> Acetate + NADH + H+ (R00710, EC 1.2.1.3). Catalysed by aldehyde dehydrogenase (NAD+): Athai_06250.
* Acetate <=> Acetyl-CoA. ATP + Acetate + CoA <=> AMP + Diphosphate + Acetyl-CoA (R00235, EC 6.2.1.1). Catalysed by acetyl-CoA synthetase: Athai_01960, Athai_09100, acs_2 (Athai_36110).
* Propanoyl-CoA + Acetyl-CoA <=> 2-Methylacetoacetyl-CoA. Propanoyl-CoA + Acetyl-CoA <=> CoA + 2-Methylacetoacetyl-CoA (R00927, EC 2.3.1.16). Catalysed by acetyl-CoA acyltransferase: Athai_10010, fadA_1, fadA_3.
* cis-beta-D-Glucosyl-2-hydroxycinnamate <=> cis-2-Hydroxycinnamate. cis-beta-D-Glucosyl-2-hydroxycinnamate + H2O <=> cis-2-Hydroxycinnamate + D-Glucose (R04998, EC 3.2.1.21). Catalysed by beta-glucosidase: Athai_10190, Athai_67980; beta-glucosidase: bglB (Athai_35170), Athai_43030.
* Malonyl-CoA <=> Dodecanoyl-[acyl-carrier protein]. Malonyl-CoA + Acetyl-CoA <=> Dodecanoyl-[acyl-carrier protein] (R11671). Catalysed by 3-oxoacyl-[acyl-carrier protein] reductase: fabG_1 (Athai_00640), Athai_06460, Athai_08820, fabG_3 (Athai_18410), Athai_20310, Athai_22640, Athai_26100, fabG_4 (Athai_26310), fabG_5 (Athai_26730), Athai_29690, Athai_31240, Athai_33960, Athai_39770, Athai_40720, fabG_7 (Athai_40810), Athai_43450, fabG_9 (Athai_45530), Athai_47560, Athai_57750, Athai_61310, Athai_62000; [acyl-carrier-protein] S-malonyltransferase: Athai_19940.
* Phosphoenolpyruvate + Glycerone <=> Pyruvate + Glycerone phosphate (R01012, EC 2.7.1.121). Catalysed by phosphoenolpyruvate---glycerone phosphotransferase subunit DhaK: dhaK (Athai_27830).
* Pyruvate <=> Phosphoenolpyruvate. ATP + Pyruvate <=> ADP + Phosphoenolpyruvate (R00200, EC 2.7.1.40). Catalysed by pyruvate kinase: pyk (Athai_25200).
* Pyruvate <=> Acetyl-CoA. Pyruvate + CoA + NAD+ <=> Acetyl-CoA + CO2 + NADH + H+ (R00209, EC 1.2.1.104). Catalysed by pyruvate dehydrogenase E1 component subunit alpha: pdhA_1 (Athai_09110), pdhA_2 (Athai_10310); pyruvate dehydrogenase E1 component subunit beta: acoB (Athai_09120), Athai_10320; pyruvate dehydrogenase E1 component: aceE (Athai_20190); dihydrolipoyl dehydrogenase: pdhD_2, pdhD_3; pyruvate dehydrogenase E2 component (dihydrolipoyllysine-residue acetyltransferase): Athai_09130, Athai_10330, Athai_37470.
* Pyruvate <=> Acetyl-CoA. 2 Reduced ferredoxin + Acetyl-CoA + CO2 + 2 H+ <=> 2 Oxidized ferredoxin + Pyruvate + CoA (R01196, EC 1.2.7.11). Catalysed by 2-oxoglutarate/2-oxoacid ferredoxin oxidoreductase subunit alpha: Athai_54740; 2-oxoglutarate/2-oxoacid ferredoxin oxidoreductase subunit beta: Athai_54750.
* 4-Coumarate <=> 4-Hydroxystyrene. 4-Coumarate <=> 4-Hydroxystyrene + CO2 (R02952, EC 4.1.1.102). Catalysed by flavin prenyltransferase: ubiX_1, ubiX_2.
* Sinapyl alcohol <=> Syringyl lignin (R03919, EC 1.11.1.21). Catalysed by catalase-peroxidase: katG (Athai_32290).
* 3-(4-Hydroxyphenyl)pyruvate <=> (S)-4-Hydroxymandelate. 3-(4-Hydroxyphenyl)pyruvate + Oxygen <=> (S)-4-Hydroxymandelate + CO2 (R06632, EC 1.13.11.46). Catalysed by 4-hydroxymandelate synthase: Athai_13960.
* (S)-4-Hydroxymandelate <=> 4-Hydroxyphenylglyoxylate. (S)-4-Hydroxymandelate + Oxygen <=> 4-Hydroxyphenylglyoxylate + Hydrogen peroxide (R06633, EC 1.1.3.46). Catalysed by 4-hydroxymandelate oxidase: Athai_14010, Athai_22660.
* 4-Hydroxyphenylglyoxylate <=> L-4-Hydroxyphenylglycine. 4-Hydroxyphenylglyoxylate + L-Tyrosine <=> L-4-Hydroxyphenylglycine + 3-(4-Hydroxyphenyl)pyruvate (R06626, EC 2.6.1.103). Catalysed by (S)-3,5-dihydroxyphenylglycine transaminase: Athai_14020.
* L-Tyrosine <=> 3-(4-Hydroxyphenyl)pyruvate. L-Tyrosine + 2-Oxoglutarate <=> 3-(4-Hydroxyphenyl)pyruvate + L-Glutamate (R00734, EC 2.6.1.9). Catalysed by histidinol-phosphate aminotransferase: hisC_1, hisC_2, pat.
* Coniferyl alcohol <=> Guaiacyl lignin (R02596, EC 1.11.1.21). Catalysed by catalase-peroxidase: katG.
* 4-Coumaryl alcohol <=> p-Hydroxyphenyl lignin (R04007, EC 1.11.1.21). Catalysed by catalase-peroxidase: katG.
* all-trans-Neurosporene <=> beta-Zeacarotene (R04801, EC 5.5.1.19). Catalysed by lycopene beta-cyclase: Athai_04010.
* Isopentenyl diphosphate + Geranyl diphosphate <=> 2-cis,6-trans-Farnesyl diphosphate. Geranyl diphosphate + Isopentenyl diphosphate <=> 2-cis,6-trans-Farnesyl diphosphate + Diphosphate (R08528, EC 2.5.1.68). Catalysed by short-chain Z-isoprenyl diphosphate synthase: uppS_1 (Athai_05670), Athai_43130.
* 2-cis,6-trans-Farnesyl diphosphate <=> trans,polycis-Polyprenyl diphosphate. 2-cis,6-trans-Farnesyl diphosphate + n Isopentenyl diphosphate <=> n Diphosphate + trans,polycis-Polyprenyl diphosphate (R09731, EC 2.5.1.88). Catalysed by trans,polycis-polyprenyl diphosphate synthase: uppS_2 (Athai_13260).
* Dimethylallyl diphosphate <=> tRNA containing 6-isopentenyladenosine. Dimethylallyl diphosphate + tRNA adenine <=> Diphosphate + tRNA containing 6-isopentenyladenosine (R01122, EC 2.5.1.75). Catalysed by tRNA dimethylallyltransferase: miaA (Athai_41190).
* Dimethylallyl diphosphate <=> 1-Hydroxy-2-methyl-2-butenyl 4-diphosphate. Dimethylallyl diphosphate + 2 Oxidized ferredoxin + H2O <=> 1-Hydroxy-2-methyl-2-butenyl 4-diphosphate + 2 Reduced ferredoxin + 2 H+ (R08210, EC 1.17.7.4). Catalysed by 4-hydroxy-3-methylbut-2-en-1-yl diphosphate reductase: ispH.
* Chorismate <=> 3-[(1-Carboxyvinyl)oxy]benzoate. Chorismate <=> 3-[(1-Carboxyvinyl)oxy]benzoate + H2O (R10666, EC 4.2.1.151). Catalysed by chorismate dehydratase: mqnA (Athai_55410).
* 3-[(1-Carboxyvinyl)oxy]benzoate <=> 6-Amino-6-deoxyfutalosine. S-Adenosyl-L-methionine + 3-[(1-Carboxyvinyl)oxy]benzoate + H2O <=> 6-Amino-6-deoxyfutalosine + L-Methionine + HCO3- (R10667, EC 2.5.1.120). Catalysed by aminodeoxyfutalosine synthase: Athai_55740.
* Dehypoxanthine futalosine <=> Cyclic dehypoxanthine futalosine. Dehypoxanthine futalosine + S-Adenosyl-L-methionine <=> Cyclic dehypoxanthine futalosine + 5'-Deoxyadenosine + L-Methionine (R08588, EC 1.21.98.1). Catalysed by cyclic dehypoxanthinyl futalosine synthase: mqnC (Athai_55180).
* Cyclic dehypoxanthine futalosine <=> 1,4-Dihydroxy-6-naphthoate. Cyclic dehypoxanthine futalosine <=> 1,4-Dihydroxy-6-naphthoate + Glycerone (R08589, EC 4.1.99.29). Catalysed by 5,8-dihydroxy-2-naphthoate synthase: mqnD (Athai_03360).
* Menaquinone <=> Menaquinol. Menaquinone + H+ + NADH <=> Menaquinol + NAD+ (R02964, EC 1.6.5.2). Catalysed by NAD(P)H dehydrogenase (quinone): Athai_32780; NAD(P)H dehydrogenase (quinone): Athai_16540, Athai_31890.
* 6-Amino-6-deoxyfutalosine <=> Futalosine. 6-Amino-6-deoxyfutalosine + H2O <=> Futalosine + Ammonia (R10695, EC 3.5.4.40). Catalysed by aminodeoxyfutalosine deaminase: Athai_62840.
* Futalosine <=> Dehypoxanthine futalosine. Futalosine + H2O <=> Dehypoxanthine futalosine + Hypoxanthine (R08587, EC 3.2.2.26). Catalysed by futalosine hydrolase: mqnB (Athai_03370).
* Phenazine-1-carboxylate <=> 1-Hydroxyphenazine. Phenazine-1-carboxylate + NADH + Oxygen + H+ <=> 1-Hydroxyphenazine + NAD+ + CO2 + H2O (R11578, EC 1.14.13.218). Catalysed by 5-methylphenazine-1-carboxylate 1-monooxygenase: Athai_51270.
* Phylloquinol <=> Phylloquinone. Phylloquinone + NADH + H+ <=> Phylloquinol + NAD+ (R03816, EC 1.6.5.2). Catalysed by NAD(P)H dehydrogenase (quinone): Athai_32780; NAD(P)H dehydrogenase (quinone): Athai_16540, Athai_31890.
* Diacetyl <=> (S)-Acetoin. Diacetyl + NADH + H+ <=> (S)-Acetoin + NAD+ (R09078, EC 1.1.1.304). Catalysed by meso-butanediol dehydrogenase / (S,S)-butanediol dehydrogenase / diacetyl reductase: Athai_48600; meso-butanediol dehydrogenase / (S,S)-butanediol dehydrogenase / diacetyl reductase: Athai_15970, Athai_63550.
* L-Valine <=> 3-Methyl-2-oxobutanoic acid. L-Valine + H2O + NAD+ <=> 3-Methyl-2-oxobutanoic acid + Ammonia + NADH + H+ (R01434, EC 1.4.1.23). Catalysed by valine dehydrogenase (NAD+): Athai_66210.
* 2-Oxoglutarate <=> Succinyl-CoA. 2 Reduced ferredoxin + Succinyl-CoA + CO2 + 2 H+ <=> 2 Oxidized ferredoxin + 2-Oxoglutarate + CoA (R01197, EC 1.2.7.11, 1.2.7.3). Catalysed by 2-oxoglutarate/2-oxoacid ferredoxin oxidoreductase subunit alpha: Athai_54740; 2-oxoglutarate/2-oxoacid ferredoxin oxidoreductase subunit beta: Athai_54750.
* 2-Oxoglutarate <=> Succinyl-CoA. 2-Oxoglutarate + CoA + NAD+ <=> Succinyl-CoA + CO2 + NADH + H+ (R08549, EC 1.2.1.105). Catalysed by dihydrolipoyl dehydrogenase: pdhD_2, pdhD_3; multifunctional 2-oxoglutarate metabolism enzyme: kgd (Athai_06940).
* L-Glutamate <=> 2-Oxoglutarate. 2 L-Glutamate + NADP+ <=> L-Glutamine + 2-Oxoglutarate + NADPH + H+ (R00114, EC 1.4.1.13). Catalysed by glutamate synthase (NADPH) large chain: gltB (Athai_25050); glutamate synthase (NADPH) small chain: Athai_25060.
* L-Glutamate <=> L-Glutamyl 5-phosphate. ATP + L-Glutamate <=> ADP + L-Glutamyl 5-phosphate (R00239, EC 2.7.2.11). Catalysed by glutamate 5-kinase: proB (Athai_42970).
* L-Glutamate <=> N-Acetyl-L-glutamate. Acetyl-CoA + L-Glutamate <=> CoA + N-Acetyl-L-glutamate (R00259, EC 2.3.1.1). Catalysed by amino-acid N-acetyltransferase: Athai_23380; glutamate N-acetyltransferase / amino-acid N-acetyltransferase: argJ (Athai_30760); N-acetylglutamate synthase: Athai_51530.
* N-Acetyl-L-glutamate <=> N-Acetyl-L-glutamate 5-phosphate. ATP + N-Acetyl-L-glutamate <=> ADP + N-Acetyl-L-glutamate 5-phosphate (R02649, EC 2.7.2.8). Catalysed by acetylglutamate kinase: argB (Athai_30750).
* L-Glutamate + L-Aspartate 4-semialdehyde <=> 2-Oxoglutarate + L-2,4-Diaminobutanoate (R06977, EC 2.6.1.76). Catalysed by diaminobutyrate-2-oxoglutarate transaminase: ectB (Athai_19320).
* Links L-2,4-Diaminobutanoate and 1,3-Diaminopropane. L-2,4-Diaminobutanoate <=> 1,3-Diaminopropane + CO2 (R07650, EC 4.1.1.86). Catalysed by L-2,4-diaminobutyrate decarboxylase: Athai_02030.
* Uroporphyrinogen I <=> Coproporphyrinogen I. Uroporphyrinogen I <=> Coproporphyrinogen I + 4 CO2 (R04972, EC 4.1.1.37). Catalysed by uroporphyrinogen decarboxylase: hemE.
* Coproporphyrinogen III <=> Coproporphyrin III. Coproporphyrinogen III + 3 Oxygen <=> Coproporphyrin III + 3 Hydrogen peroxide (R04178, EC 1.3.3.15). Catalysed by protoporphyrinogen/coproporphyrinogen III oxidase: Athai_00950, hemY.
* Protoporphyrin <=> Magnesium protoporphyrin. ATP + Protoporphyrin + Magnesium cation + H2O <=> ADP + Orthophosphate + Magnesium protoporphyrin + 2 H+ (R03877, EC 6.6.1.1). Catalysed by magnesium chelatase subunit I: chlI (Athai_32810).
* Heme <=> Heme O. Heme + H2O + trans,trans-Farnesyl diphosphate <=> Heme O + Diphosphate (R07411, EC 2.5.1.141). Catalysed by heme o synthase: ctaB (Athai_25840).
* Heme O <=> Heme A. Heme O + H2O + 2 Acceptor <=> Heme A + 2 Reduced acceptor (R07412, EC 1.17.99.9). Catalysed by heme a synthase: Athai_25900.
* 3-Phospho-D-glycerate <=> 3-Phospho-D-glyceroyl phosphate. ATP + 3-Phospho-D-glycerate <=> ADP + 3-Phospho-D-glyceroyl phosphate (R01512, EC 2.7.2.3). Catalysed by phosphoglycerate kinase: pgk (Athai_25730).
* 3-Phospho-D-glycerate <=> 3-Phosphonooxypyruvate. 3-Phospho-D-glycerate + NAD+ <=> 3-Phosphonooxypyruvate + NADH + H+ (R01513, EC 1.1.1.95). Catalysed by D-3-phosphoglycerate dehydrogenase / 2-oxoglutarate reductase: serA (Athai_32980), Athai_64310.
* L-Serine <=> Pyruvate. L-Serine <=> Pyruvate + Ammonia (R00220, EC 4.3.1.17, 4.3.1.19). Catalysed by L-serine dehydratase: sdaA (Athai_03720); threonine dehydratase: Athai_19850, Athai_20890.
* O-Phospho-L-serine <=> 3-Phosphonooxypyruvate. O-Phospho-L-serine + 2-Oxoglutarate <=> 3-Phosphonooxypyruvate + L-Glutamate (R04173, EC 2.6.1.52). Catalysed by phosphoserine aminotransferase: serC (Athai_03590).
* L-Serine <=> L-Cysteine. L-Serine + Hydrogen sulfide <=> L-Cysteine + H2O (R00891, EC 4.2.1.22). Catalysed by cystathionine beta-synthase: Athai_05410.
* L-Serine <=> L-Cystathionine. L-Serine + L-Homocysteine <=> L-Cystathionine + H2O (R01290, EC 4.2.1.22). Catalysed by cystathionine beta-synthase: Athai_05410.
* L-Cystathionine <=> L-Cysteine. L-Cystathionine + H2O <=> L-Cysteine + Ammonia + 2-Oxobutanoate (R01001, EC 4.4.1.1). Catalysed by cystathionine gamma-lyase: cysA (Athai_22330).
* L-Cystathionine <=> L-Homocysteine. L-Cystathionine + H2O <=> L-Homocysteine + Ammonia + Pyruvate (R01286, EC 4.4.1.13). Catalysed by cysteine-S-conjugate beta-lyase: Athai_26610.
* L-Homocysteine <=> L-Methionine. 5-Methyltetrahydrofolate + L-Homocysteine <=> Tetrahydrofolate + L-Methionine (R00946, EC 2.1.1.13). Catalysed by 5-methyltetrahydrofolate--homocysteine methyltransferase: metH (Athai_31540).
* 2-(2'-Methylthio)ethylmalic acid <=> 3-(2'-Methylthio)ethylmalic acid (R08620, EC 4.2.1.170). Catalysed by 3-isopropylmalate/(R)-2-methylmalate dehydratase large subunit: leuC.
* 2-Oxo-5-methylthiopentanoic acid <=> Homomethionine. 2-Oxo-5-methylthiopentanoic acid + L-Amino acid <=> Homomethionine + 2-Oxo acid (R08622, EC 2.6.1.-). Catalysed by branched-chain amino acid aminotransferase: ilvE.
* L-Homocysteine <=> L-Methionine. 5-Methyltetrahydropteroyltri-L-glutamate + L-Homocysteine <=> Tetrahydropteroyltri-L-glutamate + L-Methionine (R04405, EC 2.1.1.14). Catalysed by 5-methyltetrahydropteroyltriglutamate--homocysteine methyltransferase: Athai_32660.
* D-Glycerate <=> 2-Phospho-D-glycerate. D-Glycerate + ATP <=> 2-Phospho-D-glycerate + ADP (R08572, EC 2.7.1.165). Catalysed by glycerate 2-kinase: Athai_42240.
* 2-Phospho-D-glycerate <=> Phosphoenolpyruvate. 2-Phospho-D-glycerate <=> Phosphoenolpyruvate + H2O (R00658, EC 4.2.1.11). Catalysed by enolase 1/2/3: eno1 (Athai_05090).
* 2-Phospho-D-glycerate <=> 3-Phospho-D-glycerate (R01518, EC 5.4.2.11). Catalysed by 2,3-bisphosphoglycerate-dependent phosphoglycerate mutase: gpmA (Athai_56490); 2,3-bisphosphoglycerate-dependent phosphoglycerate mutase: Athai_38700, Athai_65290, Athai_65900.
* Ammonia <=> Carbamoyl phosphate. ATP + Ammonia + HCO3- <=> ADP + Carbamoyl phosphate + H2O (R00150, EC 2.7.2.2). Catalysed by carbamate kinase: Athai_15420.
* Ammonia <=> L-Glutamine. L-Glutamine + H2O <=> L-Glutamate + Ammonia (R00256, EC 3.5.1.2, 6.3.5.5). Catalysed by carbamoyl-phosphate synthase large subunit: carB; carbamoyl-phosphate synthase small subunit: carA; phosphoribosylformylglycinamidine synthase subunit PurQ / glutaminase: purL_1 (Athai_66050).
* Acarbose <=> Acarbose 7IV-phosphate. ATP + Acarbose <=> ADP + Acarbose 7IV-phosphate (R11184, EC 2.7.1.187). Catalysed by acarbose 7IV-phosphotransferase: rbsK_2 (Athai_20450).
* L-Proline <=> (S)-1-Pyrroline-5-carboxylate. L-Proline + NAD+ <=> (S)-1-Pyrroline-5-carboxylate + NADH + H+ (R01248, EC 1.5.1.2). Catalysed by pyrroline-5-carboxylate reductase: proC (Athai_41490).
* L-Proline <=> (S)-1-Pyrroline-5-carboxylate. L-Proline + NADP+ <=> (S)-1-Pyrroline-5-carboxylate + NADPH + H+ (R01251, EC 1.5.1.2). Catalysed by pyrroline-5-carboxylate reductase: proC.
* L-Proline <=> (S)-1-Pyrroline-5-carboxylate. L-Proline + Quinone <=> (S)-1-Pyrroline-5-carboxylate + Hydroquinone (R01253, EC 1.5.5.2). Catalysed by proline dehydrogenase: putA_1 (Athai_01740).
* ATP + Glycerol <=> ADP + sn-Glycerol 3-phosphate (R00847, EC 2.7.1.30). Catalysed by glycerol kinase: glpK_2 (Athai_41540).
* Links sn-Glycerol 3-phosphate and Glycerol. sn-Glycerol 3-phosphate + H2O <=> Glycerol + Orthophosphate (R00841, EC 3.1.3.21). Catalysed by glycerol-1-phosphatase: Athai_30630.
* Links D-Glyceraldehyde and D-Glycerate. D-Glyceraldehyde + NAD+ + H2O <=> D-Glycerate + NADH + H+ (R01752, EC 1.2.1.3). Catalysed by aldehyde dehydrogenase (NAD+): Athai_06250.
* CDP-diacylglycerol <=> Phosphatidylserine. CDP-diacylglycerol + L-Serine <=> CMP + Phosphatidylserine (R01800, EC 2.7.8.8). Catalysed by CDP-diacylglycerol---serine O-phosphatidyltransferase: Athai_52680.
* Phosphatidylserine <=> Phosphatidylethanolamine. Phosphatidylserine <=> Phosphatidylethanolamine + CO2 (R02055, EC 4.1.1.65). Catalysed by phosphatidylserine decarboxylase: Athai_52630.
* Phosphatidate <=> CDP-diacylglycerol. CTP + Phosphatidate <=> Diphosphate + CDP-diacylglycerol (R01799, EC 2.7.7.41). Catalysed by phosphatidate cytidylyltransferase: cdsA (Athai_23190).
* Phosphatidate <=> 1-Acyl-sn-glycerol 3-phosphate. Phosphatidate + CoA <=> 1-Acyl-sn-glycerol 3-phosphate + Acyl-CoA (R02241, EC 2.3.1.51). Catalysed by 1-acyl-sn-glycerol-3-phosphate acyltransferase: Athai_25860, Athai_41580.
* Phosphatidylcholine <=> 1,2-Diacyl-sn-glycerol. Phosphatidylcholine + H2O <=> 1,2-Diacyl-sn-glycerol + Choline phosphate (R01312, EC 3.1.4.3). Catalysed by phospholipase C: Athai_14770, plcC_1 (Athai_27100), plcC_2 (Athai_30260).
* 1,2-Diacyl-sn-glycerol <=> Phosphatidate. ATP + 1,2-Diacyl-sn-glycerol <=> ADP + Phosphatidate (R02240, EC 2.7.1.107). Catalysed by diacylglycerol kinase (ATP): Athai_30990, Athai_66540.
* Phosphatidylethanolamine <=> 1,2-Diacyl-sn-glycerol. Phosphatidylethanolamine + H2O <=> 1,2-Diacyl-sn-glycerol + Ethanolamine phosphate (R02052, EC 3.1.4.3). Catalysed by phospholipase C: Athai_14770, plcC_1, plcC_2.
* Phosphatidylethanolamine <=> Phosphatidyl-N-methylethanolamine. S-Adenosyl-L-methionine + Phosphatidylethanolamine <=> S-Adenosyl-L-homocysteine + Phosphatidyl-N-methylethanolamine (R02056, EC 2.1.1.17). Catalysed by phosphatidylethanolamine/phosphatidyl-N-methylethanolamine N-methyltransferase: Athai_61030.
* Phosphatidyl-N-methylethanolamine <=> Phosphatidyl-N-dimethylethanolamine. S-Adenosyl-L-methionine + Phosphatidyl-N-methylethanolamine <=> S-Adenosyl-L-homocysteine + Phosphatidyl-N-dimethylethanolamine (R03424, EC 2.1.1.71). Catalysed by phosphatidylethanolamine/phosphatidyl-N-methylethanolamine N-methyltransferase: Athai_61030.
* Phosphatidyl-N-dimethylethanolamine <=> Phosphatidylcholine. S-Adenosyl-L-methionine + Phosphatidyl-N-dimethylethanolamine <=> S-Adenosyl-L-homocysteine + Phosphatidylcholine (R01320, EC 2.1.1.71). Catalysed by phosphatidylethanolamine/phosphatidyl-N-methylethanolamine N-methyltransferase: Athai_61030.

The pathway described above: Biosynthesis of secondary metabolites - Actinocatenispora thailandica
KEGG pathway atl01110
